AGORA2 Staphylococcus aureus M0312: Tetrahydrobiopterin metabolism
Organism: Staphylococcus aureus M0312
3 reactions and 2 genes.

1. 6, 7-Dihydropteridine Reductase, EC 1.5.1.34
   6,7-dihydrobiopterin + proton + Nicotinamide adenine dinucleotide - reduced -> Nicotinamide adenine dinucleotide + 5,6,7,8-tetrahydrobiopterin  (cytosol)
   Genes: B961_RS14805

2. GTP Cyclohydrolase I, EC 3.5.4.16
   GTP + Water -> 7,8-dihydroneopterin 3-triphosphate(4-) + Formate + proton  (cytosol)
   Genes: 1224928.3.92_2.peg

3. NADPH:6, 7-Dihydropteridine Oxidoreductase Ec:1.5.1.34
   6,7-dihydrobiopterin + proton + Nicotinamide adenine dinucleotide phosphate - reduced -> Nicotinamide adenine dinucleotide phosphate + 5,6,7,8-tetrahydrobiopterin  (cytosol)
   Genes: B961_RS14805

Genes: B961_RS14805, 1224928.3.92_2.peg